Valine, leucine and isoleucine biosynthesis in [Firmicutes] bacterium CAG:449 (metagenomic species pangenome msp_0886)
Subsystem of Gut microbiome atlas model msp_0886, a genome-scale metabolic model of [Firmicutes] bacterium CAG:449 (metagenomic species pangenome msp_0886). It holds 5 reactions.
The model file names no subsystems; reactions are grouped by the subsystem or pathway that their identifiers have in BiGG, VMH, KEGG or MetaCyc, so a group may be only a fragment of its pathway.

1. (R)-2-Methylmalate hydro-lyase, EC 4.2.1.35
   D-Citramalate ⇌ H2O + Citraconate  (cytosol)

2. rxn02751
   H2O + Citraconate ⇌ D-erythro-3-Methylmalate  (cytosol)

3. 2-Isopropylmalate hydro-lyase, EC 4.2.1.33
   2-Isopropylmalate ⇌ H2O + 2-Isopropylmaleate  (cytosol)

4. 3-Isopropylmalate hydro-lyase, EC 4.2.1.33
   3-Isopropylmalate ⇌ H2O + 2-Isopropylmaleate  (cytosol)

5. 2-aceto-2-hydroxybutanoate synthase, EC 4.1.3.18
   Pyruvate + H+ + 2-Oxobutyrate → CO2 + 2-Aceto-2-hydroxybutanoate  (cytosol)